D-Alanine metabolism in Mannheimia haemolytica USDA-ARS-USMARC-185
Subsystem of Path2Models BMID000000142633, a genome-scale metabolic model of Mannheimia haemolytica USDA-ARS-USMARC-185. It holds 2 reactions and 2 genes.
The model assigns no subsystems; reactions are grouped by the KEGG pathway of their KEGG reaction, so a group may be only a fragment of its pathway. Arrows are two-way because the pipeline did not curate directions.

reaction | equation | compartment | EC | gene rule | PMID
D-alanine:D-alanine ligase (ADP-forming) | H(+) + D-alanyl-D-alanine + ADP + phosphate <-> 2 D-alanine zwitterion + ATP | intracellular | 6.3.2.4 | D648_21210 | -
alanine racemase | D-alanine zwitterion <-> L-alanine zwitterion | intracellular | 5.1.1.1 | D648_18360 | -

Genes: D648_21210, D648_18360